Skeletal Muscle ['T1(81358)'] (ACabbia/tissueModels-distance): Glyoxylate and dicarboxylate metabolism
Organism: an organism or community that the file does not name
4 reactions and 9 genes.
The model file names no subsystems; reactions are grouped by the subsystem or pathway that their identifiers have in BiGG, VMH, KEGG or MetaCyc, so a group may be only a fragment of its pathway.

- glycolate + dioxygen => glyoxylate + hydrogen peroxide in the peroxisome. Glycolate oxidase, peroxisome (EC 1.1.3.15), encoded by HGNC:4809 or HGNC:4810.
- H+ + 3-hydroxypyruvate => CO2 + glycolaldehyde in the cytoplasm. hydroxypyruvate decarboxylase (EC 4.1.1.40), no gene assigned.
- glyoxylate + H2O + NAD(1-) => 2 H+ + NADH(2-) + oxalate(2-) in the cytoplasm. glyoxylate oxidase, encoded by HGNC:19708 or HGNC:21481 or HGNC:28335 or HGNC:30866 or (HGNC:6535 and HGNC:6541) or HGNC:6535 or HGNC:6541 or HGNC:6544.
- H+ + 3-hydroxypyruvate + NADH(2-) => glycerate + NAD(1-) in the cytoplasm. hydroxypyruvate reductase (NADH), encoded by HGNC:19708 or HGNC:21481 or HGNC:28335 or (HGNC:6535 and HGNC:6541) or HGNC:6535 or HGNC:6541 or HGNC:6544.